Pathway: Carbapenem biosynthesis - Vibrio vulnificus YJ016
KEGG pathway vvy00332
Organism: Vibrio vulnificus YJ016 (Prokaryotes > Bacteria > other Gammaproteobacteria > Vibrio)
The steps and any description are KEGG's general ones. This genome's genes are matched to them by orthology.
Class: Metabolism > Biosynthesis of other secondary metabolites

Carbapenems are broad-spectrum beta-lactam antibiotics, which are often considered as the antibiotics of last resort. A naturally occurring carbapenem, thienamycin, was first discovered in Streptomyces cattleya. This diagram shows how a simple carbapenem, carbapenem-3-carboxylate, is synthesized from malonyl-CoA and pyrroline-5-carboxylate. For structurally complex carbapenems, such as thienamycin, olivanic acid, epi-thienamycin and carbapenems of the OA-6129 group, uncertainty remains about the mechanism and timing for the inversion of the C-5 carbapenam bridgehead, the desaturation of the C-2/C-3 bond and the attachment of the C-2 and C-6 side chains.

## Reactions
L-Glutamate => L-Glutamyl 5-phosphate. ATP + L-Glutamate <=> ADP + L-Glutamyl 5-phosphate (R00239, EC 2.7.2.11). Catalysed by glutamate 5-kinase: VV0858.
L-Glutamyl 5-phosphate => L-Glutamate 5-semialdehyde. L-Glutamate 5-semialdehyde + Orthophosphate + NADP+ <=> L-Glutamyl 5-phosphate + NADPH + H+ (R03313, EC 1.2.1.41). Catalysed by glutamate-5-semialdehyde dehydrogenase: VV0859.
